Phenylalanine, tyrosine and tryptophan biosynthesis in Firmicutes bacterium CAG:194 (metagenomic species pangenome msp_0168)
Subsystem of Gut microbiome atlas model msp_0168, a genome-scale metabolic model of Firmicutes bacterium CAG:194 (metagenomic species pangenome msp_0168). It holds 18 reactions.
The model file names no subsystems; reactions are grouped by the subsystem or pathway that their identifiers have in BiGG, VMH, KEGG or MetaCyc, so a group may be only a fragment of its pathway.

reaction | equation | compartment | EC | gene rule | PMID
rxn00474: L-Serine hydro-lyase (adding indoleglycerol-phosphate) | L-Serine + indol → H2O + L-Tryptophan | cytosol | 4.2.1.20 | - | -
rxn00490: L-Arogenate hydro-lyase (decarboxylating) | H+ + Pretyrosine → H2O + CO2 + L-Phenylalanine | cytosol | 4.2.1.51, 4.2.1.91 | - | -
rxn01332: Phosphoenolpyruvate:D-erythrose-4-phosphate | H2O + Phosphoenolpyruvate + D-Erythrose4-phosphate → Phosphate + H+ + DAHP | cytosol | 2.5.1.54, 4.1.2.15 | - | -
rxn02212: 2-Dehydro-3-deoxy-D-arabino-heptonate 7-phosphate phosphate-lyase | DAHP → Phosphate + H+ + 5-Dehydroquinate | cytosol | 4.2.3.4, 4.6.1.3 | - | -
rxn02213: 3-Dehydroquinate hydro-lyase | 5-Dehydroquinate → H2O + 3-Dehydroshikimate | cytosol | 4.2.1.10 | - | -
rxn01740: Shikimate:NADP+ 5-oxidoreductase | NADP + Shikimate ⇌ NADPH + H+ + 3-Dehydroshikimate | cytosol | 1.1.1.25, 1.1.1.282 | - | -
rxn01682: (1S,2R)-1-C-(indol-3-yl)glycerol 3-phosphate | Glyceraldehyde3-phosphate + indol → Indoleglycerol phosphate | cytosol | 4.1.2.8, 4.2.1.20 | - | -
rxn01739: ATP:shikimate 3-phosphotransferase | ATP + Shikimate → ADP + 3-phosphoshikimate | cytosol | 2.7.1.71 | - | -
rxn02476: Phosphoenolpyruvate:3-phosphoshikimate | Phosphoenolpyruvate + 3-phosphoshikimate ⇌ Phosphate + H+ + 5-O--1-Carboxyvinyl-3-phosphoshikimate | cytosol | 2.5.1.19 | - | -
rxn01255: 5-O-(1-Carboxyvinyl)-3-phosphoshikimate phosphate-lyase | 5-O--1-Carboxyvinyl-3-phosphoshikimate → Phosphate + H+ + Chorismate | cytosol | 4.2.3.5 | - | -
rxn00726: Chorismate pyruvate-lyase (amino-accepting) | NH3 + Chorismate → H2O + Pyruvate + H+ + Anthranilate | cytosol | 4.1.3.27 | - | -
rxn00791: N-(5-Phospho-D-ribosyl)anthranilate:pyrophosphate | Anthranilate + PRPP → PPi + N-5-phosphoribosyl-anthranilate | cytosol | 2.4.2.18 | - | -
rxn02508: N-(5-Phospho-beta-D-ribosyl)anthranilate ketol-isomerase | N-5-phosphoribosyl-anthranilate ⇌ 1-(2-carboxyphenylamino)-1-deoxyribulose 5-phosphate | cytosol | 5.3.1.24 | - | -
rxn02507: 1-(2-Carboxyphenylamino)-1-deoxy-D-ribulose-5-phosphate | H+ + 1-(2-carboxyphenylamino)-1-deoxyribulose 5-phosphate → H2O + CO2 + Indoleglycerol phosphate | cytosol | 4.1.1.48 | - | -
rxn00727: Chorismate pyruvate-lyase (amino-accepting) | L-Glutamine + Chorismate → Pyruvate + L-Glutamate + H+ + Anthranilate | cytosol | 4.1.3.27 | - | -
rxn01256: Chorismate pyruvatemutase | Chorismate → Prephenate | cytosol | 5.4.99.5 | - | -
rxn01000: Prephenate hydro-lyase (decarboxylating) | H+ + Prephenate → H2O + CO2 + Phenylpyruvate | cytosol | 4.2.1.51, 4.2.1.91 | - | -
rxn01268: Prephenate:NAD+ oxidoreductase(decarboxylating) | NAD + Prephenate → NADH + CO2 + p-hydroxyphenylpyruvate | cytosol | 1.3.1.12, 1.3.1.43, 1.3.1.52 | - | -